Gut microbiome atlas model msp_1198: Thiamine metabolism
Organism: [Clostridium] sp. CAG:575 (metagenomic species pangenome msp_1198)
9 reactions.
The model file names no subsystems; reactions are grouped by the subsystem or pathway that their identifiers have in BiGG, VMH, KEGG or MetaCyc, so a group may be only a fragment of its pathway.

1. ATP:4-amino-5-hydroxymethyl-2-methylpyrimidine 5-phosphotransferase, EC 2.7.1.49
   ATP + Toxopyrimidine → ADP + 4-Amino-5-phosphomethyl-2-methylpyrimidine  (cytosol)

2. ATP:4-amino-2-methyl-5-phosphomethylpyrimidine phosphotransferase, EC 2.7.4.7
   ATP + 4-Amino-5-phosphomethyl-2-methylpyrimidine ⇌ ADP + 4-Amino-2-methyl-5-diphosphomethylpyrimidine  (cytosol)

3. 2-Methyl-4-amino-5-hydroxymethylpyrimidine-diphosphate:4-methyl-5-, EC 2.5.1.3
   H+ + 4-Methyl-5--2-phosphoethyl-thiazole + 4-Amino-2-methyl-5-diphosphomethylpyrimidine ⇌ PPi + Thiamine phosphate  (cytosol)

4. thiamin phosphatase, extracellular, EC 3.1.3.-, 3.1.3.2
   H2O + Thiamine phosphate → Phosphate + H+ + Thiamin  (cytosol)

5. ATP:thiamin pyrophosphotransferase, EC 2.7.6.2
   ATP + Thiamin → AMP + TPP  (cytosol)

6. Thiamin diphosphate phosphohydrolase, EC 3.6.1.15
   H2O + TPP → Phosphate + H+ + Thiamine phosphate  (cytosol)

7. ATP:4-methyl-5-(2-hydroxyethyl)-thiazole 2-phosphotransferase, EC 2.7.1.50
   ATP + 4-Methyl-5--2-hydroxyethyl-thiazole → ADP + 4-Methyl-5--2-phosphoethyl-thiazole  (cytosol)

8. 1-Deoxy-D-xylulose-5-phosphate pyruvate-lyase (carboxylating), EC 2.2.1.7
   Pyruvate + H+ + Glyceraldehyde3-phosphate → CO2 + 1-deoxy-D-xylulose5-phosphate  (cytosol)

9. L-cysteine:[ThiI] sulfurtransferase, EC 2.8.1.7
   L-Cysteine + C15811 ⇌ L-Alanine + C15812  (cytosol)